Thiamine metabolism in Mycobacterium ulcerans
Subsystem of 1809.26 (emmamglass/ProbioticsAndWomensHealth), a genome-scale metabolic model of Mycobacterium ulcerans. It holds 8 reactions and 9 genes.
The model file names no subsystems; reactions are grouped by the subsystem or pathway that their identifiers have in BiGG, VMH, KEGG or MetaCyc, so a group may be only a fragment of its pathway.
The model names genes by KEGG entries, such as mul:MUL_2805. These are probably homologs, not this organism's own genes.

reaction | equation | compartment | EC | gene rule | PMID
glycine oxidase | Glycine → Iminoglycine + 2 H+ | cytosol | 1.4.3.19 | mul:MUL_2805 | -
1-Deoxy-D-Xylulose-5-Phosphate Synthase | Pyruvate + H+ + Glyceraldehyde3-phosphate → 1-deoxy-D-xylulose5-phosphate + CO2 | cytosol | 2.2.1.7 | mmae:MMARE11_19560 or mul:MUL_3319 or mmi:MMAR_2032 | -
Hydroxymethylpyrimidine Kinase (Phosphorylating) | Toxopyrimidine + ATP ⇌ ADP + H+ + 4-Amino-5-phosphomethyl-2-methylpyrimidine | cytosol | 2.7.1.49 | mul:MUL_3599 | -
Hydroxymethylpyrimidine Phosphokinase | 4-Amino-5-phosphomethyl-2-methylpyrimidine + ATP ⇌ ADP + 4-Amino-2-methyl-5-diphosphomethylpyrimidine | cytosol | 2.7.4.7 | mul:MUL_3599 | -
Tmp-Ppase | 4-Methyl-5--2-phosphoethyl-thiazole + 4-Amino-2-methyl-5-diphosphomethylpyrimidine + H+ ⇌ Thiamine phosphate + PPi | cytosol | 2.5.1.3 | mul:MUL_2806 | -
Rxnqt-4191.D | H2O + Thiamine phosphate → Thiamin + Phosphate + H+ | cytosol | 3.1.3.-, 3.1.3.100, 3.1.3.2 | mul:MUL_2561 or psuu:Psuf_007680 | -
Thiamin Diphosphate Phosphohydrolase | H2O + TPP ⇌ Phosphate + H+ + Thiamine phosphate | cytosol | 3.6.1.15 | mul:MUL_2561 or psuu:Psuf_007680 | -
ATP:thiamin-phosphate phosphotransferase | ATP + Thiamine phosphate → ADP + TPP | cytosol | 2.7.4.16 | mul:MUL_1978 | -